A KEGG organism pathway
Organism: Tardiphaga sp. vice278 (Prokaryotes > Bacteria > Alphaproteobacteria > Tardiphaga)
The steps and any description are KEGG's general ones. This genome's genes are matched to them by orthology.
Only part of this genome's gene assignments is listed here.

## Genes
  flgC (FNL53_10745): flagellar basal-body rod protein FlgC [K02388]
  flhA (FNL53_08950): flagellar biosynthesis protein FlhA [K02400]
  fliI (FNL53_08925): flagellum-specific ATP synthase [K02412; EC 7.4.2.8]
  fliM (FNL53_10710): flagellar motor switch protein FliM [K02416]
  fliP (FNL53_10730): flagellar biosynthesis protein FliP [K02419]
  rpoD (FNL53_06400): RNA polymerase primary sigma factor [K03086]
  rpoN (FNL53_01150): RNA polymerase sigma-54 factor [K03092]

The pathway described above: Flagellar assembly - Tardiphaga sp. vice278
KEGG pathway tarc02040
Class: Cellular Processes > Cell motility
